De Novo Triacylglycerol Biosynthesis TG(18:3(9Z,12Z,15Z)/16:0/18:3(9Z,12Z,15Z)) (SMP0167298)

Organism: Rattus norvegicus
Category: Metabolite Pathway / Metabolic
Propagated by homology from SMP0016112

Description:
A triglyceride (TG, triacylglycerol, TAG, or triacylglyceride) is an ester derived from glycerol and three fatty acids. Triglycerides are the main constituents of body fat in humans and other animals, as well as vegetable fat. They are also present in the blood to enable the bidirectional transference of adipose fat and blood glucose from the liver, and are a major component of human skin oils. (Wikipedia) De novo biosynthesis of triglycerides is also known as the phosphatidic acid pathway, and it is mainly associated with the liver and adipose tissue. All membrane-localized enzymes are coloured dark green in the image. First, dihydroxyacetone phosphate (or glycerone phosphate) from glycolysis is used by the cytosolic enzyme glycerol-3-phosphate dehydrogenase [NAD(+)] to synthesize sn-glycerol 3-phosphate. Second, the mitochondrial outer membrane enzyme glycerol-3-phosphate acyltransferase esterifies an acyl-group to the sn-1 position of sn-glycerol 3-phosphate to form 1-acyl-sn-glycerol 3-phosphate (lysophosphatidic acid or LPA). The next three steps are localized to the endoplasmic reticulum membrane. The enzyme 1-acyl-sn-glycerol-3-phosphate acyltransferase converts LPA into phosphatidic acid (1,2-diacyl-sn-glycerol 3-phosphate) by esterifying an acyl-group to the sn-2 position of the glycerol backbone. Next, magnesium-dependent phosphatidate phosphatase catalyzes the conversion of phosphatidic acid into diacylglycerol. Last, the enzyme diacylglycerol O-acyltransferase synthesizes triacylglycerol from diacylglycerol and a fatty acyl-CoA.

Proteins:
Glycerol-3-phosphate dehydrogenase [NAD(+)], cytoplasmic (Gpd1, Q5I0F4)

Metabolites:
Coenzyme A; DG(18:3(9Z,12Z,15Z)/16:0/0:0); Dihydroxyacetone phosphate; Glycerol 3-phosphate; Hydrogen Ion; LysoPA(18:3(9Z,12Z,15Z)/0:0); NAD; NADH; PA(18:3(9Z,12Z,15Z)/16:0); Phosphate; TG(18:3(9Z,12Z,15Z)/16:0/18:3(9Z,12Z,15Z))[iso3]; Water; α-Linolenoyl-CoA

Reactions among these elements:
1. PA(18:3(9Z,12Z,15Z)/16:0) + Water => DG(18:3(9Z,12Z,15Z)/16:0/0:0) + Phosphate; catalysed by Phosphatidate phosphatase
2. DG(18:3(9Z,12Z,15Z)/16:0/0:0) + α-Linolenoyl-CoA => TG(18:3(9Z,12Z,15Z)/16:0/18:3(9Z,12Z,15Z))[iso3] + Coenzyme A; catalysed by Diacylglycerol O-acyltransferase
3. Dihydroxyacetone phosphate + NADH => Glycerol 3-phosphate + NAD; catalysed by Glycerol-3-phosphate dehydrogenase [NAD(+)], cytoplasmic
4. α-Linolenoyl-CoA + Glycerol 3-phosphate => Coenzyme A + LysoPA(18:3(9Z,12Z,15Z)/0:0); catalysed by Glycerol-3-phosphate acyltransferase (Gpat2)

References:
PMID 15057822, PMID 22673903